# Novobiocin biosynthesis - Haemophilus influenzae 723
KEGG pathway hix00401
Organism: Haemophilus influenzae 723 (Prokaryotes > Bacteria > other Gammaproteobacteria > Haemophilus)
Projected from a reference pathway through KEGG orthologs, so not all of it need apply to this organism.
Class: Metabolism > Biosynthesis of other secondary metabolites

Reactions:
L-Tyrosine <=> 3-(4-Hydroxyphenyl)pyruvate. L-Tyrosine + 2-Oxoglutarate <=> 3-(4-Hydroxyphenyl)pyruvate + L-Glutamate (R00734, EC 2.6.1.1, 2.6.1.9). Catalysed by aspartate aminotransferase: aspC (NTHI723_00398); histidinol-phosphate aminotransferase: hisC2 (NTHI723_00479), hisC (NTHI723_01218).
Prephenate => 3-(4-Hydroxyphenyl)pyruvate. Prephenate + NAD+ <=> 3-(4-Hydroxyphenyl)pyruvate + CO2 + NADH + H+ (R01728, EC 1.3.1.12). Catalysed by chorismate mutase / prephenate dehydrogenase: tyrA (NTHI723_00246).
